Galactose metabolism in Clostridium scindens ATCC 35704
Subsystem of AGORA 1.03 Clostridium scindens ATCC 35704, a genome-scale metabolic model of Clostridium scindens ATCC 35704. It holds 7 reactions and 9 genes.

1. Galactitol-1-phosphate dehydrogenase, EC 1.1.1.251, 1.1.1.
   Galactitol 1-phosphate + NAD+ <=> H+ + NADH + D-Tagatose 6-phosphate  (cytosol)
   Genes: 411468.9.peg.2579

2. b-galactosidase, EC 3.2.1.108, 3.2.1.23
   H2O + Lactose => D-Galactose + D-glucose  (cytosol)
   Genes: (411468.9.peg.123 and 411468.9.peg.125) or 411468.9.peg.253

3. Galactokinase
   ATP + D-Galactose => ADP + (2R,3R,4S,5R,6R)-3,4,5-trihydroxy-6-(hydroxymethyl)oxan-2-yl phosphate + H+  (cytosol)
   Genes: 411468.9.peg.3455

4. Galactose-1-Phosphate Uridylyltransferase, EC 2.7.7.10, 2.7.7.64
   (2R,3R,4S,5R,6R)-3,4,5-trihydroxy-6-(hydroxymethyl)oxan-2-yl phosphate + H+ + UTP <=> Diphosphate + UDP-D-galactose(2-)  (cytosol)
   Genes: 411468.9.peg.3454

5. UDPglucose 4-Epimerase, EC 5.1.3.2
   UDPglucose <=> UDP-D-galactose(2-)  (cytosol)
   Genes: 411468.9.peg.124 or 411468.9.peg.2957

6. UDPglucose-Hexose-1-Phosphate Uridylyltransferase, EC 2.7.7.12
   (2R,3R,4S,5R,6R)-3,4,5-trihydroxy-6-(hydroxymethyl)oxan-2-yl phosphate + UDPglucose <=> D-Glucose 1-phosphate + UDP-D-galactose(2-)  (cytosol)

7. Tagatose-bisphosphate aldolase, EC 4.1.2.40
   D-Tagatose 1,6-biphosphate <=> Dihydroxyacetone phosphate + Glyceraldehyde 3-phosphate  (cytosol)
   Genes: 411468.9.peg.2577

Genes: 411468.9.peg.3455, 411468.9.peg.3454, 411468.9.peg.2579, 411468.9.peg.123, 411468.9.peg.125, 411468.9.peg.253, 411468.9.peg.2577, 411468.9.peg.124, 411468.9.peg.2957